One subsystem of AGORA2 Blautia torques ERR2221189, a genome-scale metabolic model of Blautia torques ERR2221189, version 2.01: 144 reactions and 116 genes.

- ATP + H2O => ADP + H+ + phosphate in the cytosol. Demand for ATP, Cytosolic, no gene assigned.
- => DNA replication in the cytosol. DNA replication, encoded by ERR2221189.contigs.RAST.CDS.2025 and ERR2221189.contigs.RAST.CDS.609 and unknown gene and (ERR2221189.contigs.RAST.CDS.598 or ERR2221189.contigs.RAST.CDS.1043 or ERR2221189.contigs.RAST.CDS.191 or ERR2221189.contigs.RAST.CDS.1570 or ERR2221189.contigs.RAST.CDS.835) and (ERR2221189.contigs.RAST.CDS.1770 or ERR2221189.contigs.RAST.CDS.738) and (ERR2221189.contigs.RAST.CDS.1868 or ERR2221189.contigs.RAST.CDS.1160 or ERR2221189.contigs.RAST.CDS.2536) and unknown gene and ERR2221189.contigs.RAST.CDS.1775 and ERR2221189.contigs.RAST.CDS.1167 and ERR2221189.contigs.RAST.CDS.796 and ERR2221189.contigs.RAST.CDS.1112 and (ERR2221189.contigs.RAST.CDS.1610 or ERR2221189.contigs.RAST.CDS.2257 or ERR2221189.contigs.RAST.CDS.1870) and (ERR2221189.contigs.RAST.CDS.739 or ERR2221189.contigs.RAST.CDS.1772) and (ERR2221189.contigs.RAST.CDS.2240 or ERR2221189.contigs.RAST.CDS.43 or ERR2221189.contigs.RAST.CDS.1257 or ERR2221189.contigs.RAST.CDS.2005) and ERR2221189.contigs.RAST.CDS.1178 and unknown gene and (ERR2221189.contigs.RAST.CDS.2117 or ERR2221189.contigs.RAST.CDS.1045 or ERR2221189.contigs.RAST.CDS.765) and ERR2221189.contigs.RAST.CDS.608 and ERR2221189.contigs.RAST.CDS.2454 and ERR2221189.contigs.RAST.CDS.1946 and unknown gene and ERR2221189.contigs.RAST.CDS.1735 and ERR2221189.contigs.RAST.CDS.1776.
- => Protein biosynthesis in the cytosol. Protein biosynthesis, encoded by ERR2221189.contigs.RAST.CDS.396 and ERR2221189.contigs.RAST.CDS.1609 and ERR2221189.contigs.RAST.CDS.951 and ERR2221189.contigs.RAST.CDS.924 and ERR2221189.contigs.RAST.CDS.949 and ERR2221189.contigs.RAST.CDS.2042 and ERR2221189.contigs.RAST.CDS.2173 and ERR2221189.contigs.RAST.CDS.1689 and ERR2221189.contigs.RAST.CDS.168 and ERR2221189.contigs.RAST.CDS.1009 and ERR2221189.contigs.RAST.CDS.947 and ERR2221189.contigs.RAST.CDS.1266 and ERR2221189.contigs.RAST.CDS.940 and ERR2221189.contigs.RAST.CDS.935 and ERR2221189.contigs.RAST.CDS.1671 and ERR2221189.contigs.RAST.CDS.728 and ERR2221189.contigs.RAST.CDS.946 and ERR2221189.contigs.RAST.CDS.1118 and ERR2221189.contigs.RAST.CDS.454 and ERR2221189.contigs.RAST.CDS.910 and ERR2221189.contigs.RAST.CDS.938 and ERR2221189.contigs.RAST.CDS.2168 and ERR2221189.contigs.RAST.CDS.2259 and unknown gene and ERR2221189.contigs.RAST.CDS.954 and ERR2221189.contigs.RAST.CDS.1670 and ERR2221189.contigs.RAST.CDS.955 and ERR2221189.contigs.RAST.CDS.926 and unknown gene and ERR2221189.contigs.RAST.CDS.551 and ERR2221189.contigs.RAST.CDS.942 and ERR2221189.contigs.RAST.CDS.684 and unknown gene and ERR2221189.contigs.RAST.CDS.834 and ERR2221189.contigs.RAST.CDS.953 and ERR2221189.contigs.RAST.CDS.948 and ERR2221189.contigs.RAST.CDS.943 and ERR2221189.contigs.RAST.CDS.964 and ERR2221189.contigs.RAST.CDS.1106 and ERR2221189.contigs.RAST.CDS.743 and ERR2221189.contigs.RAST.CDS.952 and ERR2221189.contigs.RAST.CDS.939 and unknown genes and ERR2221189.contigs.RAST.CDS.902 and ERR2221189.contigs.RAST.CDS.937 and ERR2221189.contigs.RAST.CDS.1077 and ERR2221189.contigs.RAST.CDS.836 and ERR2221189.contigs.RAST.CDS.944 and unknown gene and ERR2221189.contigs.RAST.CDS.686 and ERR2221189.contigs.RAST.CDS.2524 and ERR2221189.contigs.RAST.CDS.290 and ERR2221189.contigs.RAST.CDS.2023 and ERR2221189.contigs.RAST.CDS.945 and ERR2221189.contigs.RAST.CDS.1690 and ERR2221189.contigs.RAST.CDS.978 and ERR2221189.contigs.RAST.CDS.855 and ERR2221189.contigs.RAST.CDS.1008 and ERR2221189.contigs.RAST.CDS.930 and ERR2221189.contigs.RAST.CDS.135 and ERR2221189.contigs.RAST.CDS.1777 and ERR2221189.contigs.RAST.CDS.1789 and ERR2221189.contigs.RAST.CDS.906 and ERR2221189.contigs.RAST.CDS.791 and ERR2221189.contigs.RAST.CDS.927 and ERR2221189.contigs.RAST.CDS.1587 and ERR2221189.contigs.RAST.CDS.397 and ERR2221189.contigs.RAST.CDS.648 and ERR2221189.contigs.RAST.CDS.977 and ERR2221189.contigs.RAST.CDS.941 and ERR2221189.contigs.RAST.CDS.1265 and ERR2221189.contigs.RAST.CDS.830 and ERR2221189.contigs.RAST.CDS.936 and ERR2221189.contigs.RAST.CDS.928 and ERR2221189.contigs.RAST.CDS.950 and ERR2221189.contigs.RAST.CDS.550.
- => RNA transcription in the cytosol. RNA transcription, encoded by ERR2221189.contigs.RAST.CDS.925 and (ERR2221189.contigs.RAST.CDS.766 or ERR2221189.contigs.RAST.CDS.1576) and ERR2221189.contigs.RAST.CDS.333 and unknown gene and ERR2221189.contigs.RAST.CDS.736 and ERR2221189.contigs.RAST.CDS.1263 and unknown gene and ERR2221189.contigs.RAST.CDS.2171 and ERR2221189.contigs.RAST.CDS.1115 and unknown gene and ERR2221189.contigs.RAST.CDS.1262 and ERR2221189.contigs.RAST.CDS.1778 and ERR2221189.contigs.RAST.CDS.795.
Boundary reactions, cytosol, leaves the system: 2-(Hydroxymethyl)phenol; 4-Hydroxy-benzyl alcohol; 5-deoxyribose; 5-Methylthio-D-ribose; Hydroquinone.
Boundary reactions, cytosol, both ways: 4,5-dihydroxy-2,3-pentanedione; Produced biomass; Peptidoglycan polymer (n-1 subunits).
Boundary reactions, extracellular space, both ways: meso-2,6-Diaminoheptanedioate; 4-Aminobenzoate; protein-linked serine or threonine residue (O-glycosylation site); T antigen (core 1); Tn antigen; Acetate; Acetaldehyde; N-acetyl-D-galactosamine; N-acetyl-D-glucosamine; N-acetylneuraminate; Adenine; Adenosylcobalamin; L-alanine; L-alanyl-L-aspartate; L-alanyl-L-glutamine; L-alanyl-L-glutamate; L-alanylglycine; L-alanyl-L-histidine; L-alanyl-L-leucine; L-alanyl-L-threonine; L-arabinose; Arbutin; L-arginine; L-asparagine; L-aspartate; Biotin; calcium(2+); Cadmium; L-cysteinylglycine; Chloride; Carbon dioxide; Co2+; Core 2; Core 3; Core 4; Core 5; Core 6; Core 7; Core 8; chromate; Cu2+; L-cysteine; 2-deoxy-D-ribose; disialyl-T antigen; Ethanol; F1alpha; Fe2+; Fe3+; Folate; Formate; D-Fructose; Fumarate; D-Galactose; galactitol; D-Glucosamine; D-glucose; L-glutamine; L-glutamate; Glycine; Glycyl-L-asparagine; Glycyl-L-aspartate; glycine betaine; Glycerol; Gly-Cys; Glycyl-L-glutamine; Glycyl-L-glutamate; Glycylleucine; Glycyl-L-methionine; Glycylphenylalanine; Glycylproline; Glycyl-L-tyrosine; GlcNAc-alpha-1,4-Core 1; GlcNAc-alpha-1,4-Core 2; Guanine; proton; Hydrogen; Water; Hg2+; L-histidine; L-isoleucine; potassium; D-lactate; L-lactate; Lactose; L-leucine; L-lysine; Maltose; Maltohexaose; maltotriose; D-Mannose; mannotriose (beta-1,4); L-methionine; L-methionyl-L-alanine; magnesium; Mn2+; D-Mannitol; Menaquinone 7; Menaquinone 8; Sodium; Nicotinate; Ammonium; O2; Lead; L-phenylalanine; Protoheme; hydrogenphosphate; (R)-Pantothenate; L-proline; Putrescine; Pyridoxamine; Pyridoxine; D-ribose; Riboflavin; sialyl-T antigen; sialyl-Tn antigen; Salicin; D-glucitol; L-serine; sulfate; Spermidine; Succinate; Sucrose; Thiamin; L-threonine; Trehalose; L-tryptophan; L-tyrosine; uracil; L-valine; Xanthine; aldehydo-D-xylose; Zinc.

Genes: ERR2221189.contigs.RAST.CDS.2025, ERR2221189.contigs.RAST.CDS.609, ERR2221189.contigs.RAST.CDS.598, ERR2221189.contigs.RAST.CDS.1043, ERR2221189.contigs.RAST.CDS.191, ERR2221189.contigs.RAST.CDS.1570, ERR2221189.contigs.RAST.CDS.835, ERR2221189.contigs.RAST.CDS.1770, ERR2221189.contigs.RAST.CDS.738, ERR2221189.contigs.RAST.CDS.1868, ERR2221189.contigs.RAST.CDS.1160, ERR2221189.contigs.RAST.CDS.2536, ERR2221189.contigs.RAST.CDS.1775, ERR2221189.contigs.RAST.CDS.1167, ERR2221189.contigs.RAST.CDS.796, ERR2221189.contigs.RAST.CDS.1112, ERR2221189.contigs.RAST.CDS.1610, ERR2221189.contigs.RAST.CDS.2257, ERR2221189.contigs.RAST.CDS.1870, ERR2221189.contigs.RAST.CDS.739, ERR2221189.contigs.RAST.CDS.1772, ERR2221189.contigs.RAST.CDS.2240, ERR2221189.contigs.RAST.CDS.43, ERR2221189.contigs.RAST.CDS.1257, ERR2221189.contigs.RAST.CDS.2005, ERR2221189.contigs.RAST.CDS.1178, ERR2221189.contigs.RAST.CDS.2117, ERR2221189.contigs.RAST.CDS.1045, ERR2221189.contigs.RAST.CDS.765, ERR2221189.contigs.RAST.CDS.608, ERR2221189.contigs.RAST.CDS.2454, ERR2221189.contigs.RAST.CDS.1946, ERR2221189.contigs.RAST.CDS.1735, ERR2221189.contigs.RAST.CDS.1776, ERR2221189.contigs.RAST.CDS.396, ERR2221189.contigs.RAST.CDS.1609, ERR2221189.contigs.RAST.CDS.951, ERR2221189.contigs.RAST.CDS.924, ERR2221189.contigs.RAST.CDS.949, ERR2221189.contigs.RAST.CDS.2042, ERR2221189.contigs.RAST.CDS.2173, ERR2221189.contigs.RAST.CDS.1689, ERR2221189.contigs.RAST.CDS.168, ERR2221189.contigs.RAST.CDS.1009, ERR2221189.contigs.RAST.CDS.947, ERR2221189.contigs.RAST.CDS.1266, ERR2221189.contigs.RAST.CDS.940, ERR2221189.contigs.RAST.CDS.935, ERR2221189.contigs.RAST.CDS.1671, ERR2221189.contigs.RAST.CDS.728, ERR2221189.contigs.RAST.CDS.946, ERR2221189.contigs.RAST.CDS.1118, ERR2221189.contigs.RAST.CDS.454, ERR2221189.contigs.RAST.CDS.910, ERR2221189.contigs.RAST.CDS.938, ERR2221189.contigs.RAST.CDS.2168, ERR2221189.contigs.RAST.CDS.2259, ERR2221189.contigs.RAST.CDS.954, ERR2221189.contigs.RAST.CDS.1670, ERR2221189.contigs.RAST.CDS.955, ERR2221189.contigs.RAST.CDS.926, ERR2221189.contigs.RAST.CDS.551, ERR2221189.contigs.RAST.CDS.942, ERR2221189.contigs.RAST.CDS.684, ERR2221189.contigs.RAST.CDS.834, ERR2221189.contigs.RAST.CDS.953, ERR2221189.contigs.RAST.CDS.948, ERR2221189.contigs.RAST.CDS.943, ERR2221189.contigs.RAST.CDS.964, ERR2221189.contigs.RAST.CDS.1106, ERR2221189.contigs.RAST.CDS.743, ERR2221189.contigs.RAST.CDS.952, ERR2221189.contigs.RAST.CDS.939, ERR2221189.contigs.RAST.CDS.902, ERR2221189.contigs.RAST.CDS.937, ERR2221189.contigs.RAST.CDS.1077, ERR2221189.contigs.RAST.CDS.836, ERR2221189.contigs.RAST.CDS.944, ERR2221189.contigs.RAST.CDS.686, ERR2221189.contigs.RAST.CDS.2524, ERR2221189.contigs.RAST.CDS.290, ERR2221189.contigs.RAST.CDS.2023, ERR2221189.contigs.RAST.CDS.945, ERR2221189.contigs.RAST.CDS.1690, ERR2221189.contigs.RAST.CDS.978, ERR2221189.contigs.RAST.CDS.855, ERR2221189.contigs.RAST.CDS.1008, ERR2221189.contigs.RAST.CDS.930, ERR2221189.contigs.RAST.CDS.135, ERR2221189.contigs.RAST.CDS.1777, ERR2221189.contigs.RAST.CDS.1789, ERR2221189.contigs.RAST.CDS.906, ERR2221189.contigs.RAST.CDS.791, ERR2221189.contigs.RAST.CDS.927, ERR2221189.contigs.RAST.CDS.1587, ERR2221189.contigs.RAST.CDS.397, ERR2221189.contigs.RAST.CDS.648, ERR2221189.contigs.RAST.CDS.977, ERR2221189.contigs.RAST.CDS.941, ERR2221189.contigs.RAST.CDS.1265, ERR2221189.contigs.RAST.CDS.830, ERR2221189.contigs.RAST.CDS.936, ERR2221189.contigs.RAST.CDS.928, ERR2221189.contigs.RAST.CDS.950, ERR2221189.contigs.RAST.CDS.550, ERR2221189.contigs.RAST.CDS.925, ERR2221189.contigs.RAST.CDS.766, ERR2221189.contigs.RAST.CDS.1576, ERR2221189.contigs.RAST.CDS.333, ERR2221189.contigs.RAST.CDS.736, ERR2221189.contigs.RAST.CDS.1263, ERR2221189.contigs.RAST.CDS.2171, ERR2221189.contigs.RAST.CDS.1115, ERR2221189.contigs.RAST.CDS.1262, ERR2221189.contigs.RAST.CDS.1778, ERR2221189.contigs.RAST.CDS.795

Subsystem: Exchange/demand reaction